NAD metabolism in Escherichia coli P0304816 6
Subsystem of AGORA2 Escherichia coli P0304816 6, a genome-scale metabolic model of Escherichia coli P0304816 6, version 2.01. It holds 15 reactions and 14 genes.

1. L-aspartate oxidase, EC 1.4.3.16
   L-aspartate + H2O + O2 -> Hydrogen peroxide + Ammonium + Oxaloacetate  (cytosol)
   Genes: ECP03048166_RS15995

2. L-aspartate oxidase, EC 1.4.3.16
   L-aspartate + Fumarate -> H+ + Iminoaspartate + Succinate  (cytosol)

3. quinolinate synthase, EC 4.1.99.-
   Dihydroxyacetone phosphate + Iminoaspartate -> 2 H2O + phosphate + quinolinate(2-)  (cytosol)
   Genes: 1116182.3.1259.peg

4. Nicotinate-Nucleotide Diphosphorylase (Carboxylating), EC 2.4.2.19
   2 H+ + 5-Phospho-alpha-D-ribose 1-diphosphate + quinolinate(2-) -> CO2 + Nicotinate D-ribonucleotide + Diphosphate  (cytosol)
   Genes: 1116182.3.550.peg

5. Nicotinate-Nucleotide Adenylyltransferase, EC 2.7.7.1, 2.7.7.18
   ATP + H+ + Nicotinate D-ribonucleotide -> Deamino-NAD+ + Diphosphate  (cytosol)
   Genes: 1116182.3.1132_4.peg

6. NAD synthase (nh3), EC 6.3.1.5, 6.3.5.1
   ATP + Deamino-NAD+ + Ammonium -> AMP + H+ + NAD+ + Diphosphate  (cytosol)
   Genes: 1116182.3.2281.peg

7. Nicotinate-nucleotide dimethylbenzimidazole phosphoribosyltransferase, EC 2.4.2.21
   5,6-Dimethylbenzimidazole + Nicotinate D-ribonucleotide -> N1-(5-Phospho-alpha-D-ribosyl)-5,6-dimethylbenzimidazole + H+ + Nicotinate  (cytosol)
   Genes: ECP03048166_RS13125

8. NAPRTase, EC 2.4.2.11
   H+ + Nicotinate + 5-Phospho-alpha-D-ribose 1-diphosphate -> Nicotinate D-ribonucleotide + Diphosphate  (cytosol)
   Genes: ECP03048166_RS07320

9. L-aspartate oxidase, EC 1.4.3.16
   L-aspartate + O2 -> Hydrogen peroxide + H+ + Iminoaspartate  (cytosol)
   Genes: 1116182.3.3170.peg

10. NAD Kinase, EC 2.7.1.23
   ATP + NAD+ -> ADP + H+ + NADP+  (cytosol)
   Genes: ECP03048166_RS16210

11. NAD kinase (dTTP), EC 2.7.1.23
   dTTP + NAD+ -> dTDP + H+ + NADP+  (cytosol)
   Genes: ECP03048166_RS16210

12. nicotinamide-nucleotide adenylyltransferase, EC 2.7.7.1, 2.7.7.18
   ATP + H+ + NMN -> NAD+ + Diphosphate  (cytosol)
   Genes: ECP03048166_RS26635

13. NMN phosphatase, EC 3.1.3.2
   ADP + H+ + NMN -> ATP + N-Ribosylnicotinamide  (cytosol)
   Genes: ECP03048166_RS26635

14. nicotinamidase, EC 3.5.1.19
   H2O + Nicotinamide -> Nicotinate + Ammonium  (cytosol)
   Genes: ECP03048166_RS11715

15. NAD(P) transhydrogenase (B-specific), EC 1.6.1.1
   NAD+ + NADPH <-> NADH + NADP+  (cytosol)
   Genes: ECP03048166_RS23630 or ECP03048166_RS10835 or ECP03048166_RS10830

Genes: ECP03048166_RS15995, 1116182.3.3170.peg, ECP03048166_RS16210, 1116182.3.2281.peg, ECP03048166_RS07320, ECP03048166_RS26635, ECP03048166_RS11715, 1116182.3.1132_4.peg, ECP03048166_RS13125, 1116182.3.550.peg, 1116182.3.1259.peg, ECP03048166_RS23630, ECP03048166_RS10835, ECP03048166_RS10830